genome3 (anttonalberdi/metadeep): peptidoglycan biosynthesis I (meso-diaminopimelate containing)
Organism: an organism or community that the file does not name
9 reactions and 12 genes.
The model file names no subsystems; reactions are grouped by the subsystem or pathway that their identifiers have in BiGG, VMH, KEGG or MetaCyc, so a group may be only a fragment of its pathway.

1. UDP-N-acetylenolpyruvoylglucosamine reductase
   NADP+ + UDP-N-acetyl-α-D-muramate ⇌ H+ + NADPH + UDP-N-acetyl-α-D-glucosamine-enolpyruvate  (cytosol)
   Genes: NODE_1466_length_17304_cov_12.052119_9

2. UDP-N-acetylglucosamine 1-carboxyvinyltransferase
   UDP-N-acetyl-α-D-glucosamine + phosphoenolpyruvate ⇌ UDP-N-acetyl-α-D-glucosamine-enolpyruvate + phosphate  (cytosol)
   Genes: NODE_353_length_38526_cov_13.484573_39

3. UDP-N-acetylmuramate—L-alanine ligase
   L-alanine + UDP-N-acetyl-α-D-muramate + ATP → H+ + UDP-N-acetyl-α-D-muramoyl-L-alanine + phosphate + ADP  (cytosol)
   Genes: NODE_18424_length_2760_cov_10.635860_3

4. UDP-N-acetylmuramoyl-L-alanine—D-glutamate ligase
   UDP-N-acetyl-α-D-muramoyl-L-alanine + D-glutamate + ATP → UDP-N-acetyl-α-D-muramoyl-L-alanyl-D-glutamate + phosphate + ADP + H+  (cytosol)
   Genes: NODE_5666_length_6716_cov_13.320973_8

5. UDP-N-acetylmuramoyl-L-alanyl-D-glutamate—2,6-diaminopimelate ligase
   UDP-N-acetyl-α-D-muramoyl-L-alanyl-D-glutamate + meso-diaminopimelate + ATP → H+ + UDP-MurNAc-L-Ala-γ-D-Glu-meso-DAP + phosphate + ADP  (cytosol)
   Genes: (NODE_1518_length_16960_cov_12.869743_3) or (NODE_1518_length_16960_cov_12.869743_2)

6. UDP-N-acetylmuramoyl-L-alanyl-D-glutamyl-meso-2,6-diaminopimelate ligase
   UDP-MurNAc-L-Ala-γ-D-Glu-meso-DAP + D-alanyl-D-alanine + ATP → H+ + UDP-MurNAc-L-Ala-γ-D-Glu-meso-DAP-D-Ala-D-Ala + phosphate + ADP  (cytosol)
   Genes: (NODE_729_length_26708_cov_13.367914_2) or (NODE_1518_length_16960_cov_12.869743_3) or (NODE_526_length_31807_cov_13.921265_24)

7. UDP-N-acetylmuramoyl-L-alanyl-D-glutamyl-meso-2,6-diaminopimelyl-D-alanyl-D-alanine:undecaprenyl-phosphate transferase
   UDP-MurNAc-L-Ala-γ-D-Glu-meso-DAP-D-Ala-D-Ala + di-trans,octa-cis-undecaprenyl phosphate → Und-PP-MurNAc-L-Ala-γ-D-Glu-meso-DAP-D-Ala-D-Ala + UMP  (cytosol)
   Genes: (NODE_526_length_31807_cov_13.921265_6) or (NODE_1518_length_16960_cov_12.869743_1)

8. UDP-N-acetyl-D-glucosamine:N-acetylmuramoyl-L-alanyl-D-glutamyl-meso-2,6-diaminopimelyl-D-alanyl-D-alanine-diphosphoundecaprenol 4-β-N-acetylglucosaminlytransferase
   Und-PP-MurNAc-L-Ala-γ-D-Glu-meso-DAP-D-Ala-D-Ala + UDP-N-acetyl-α-D-glucosamine ⇌ H+ + Und-PP-[β-D-GlcNAc-(1→4)]-MurNAc-L-Ala-γ-D-Glu-meso-DAP-D-Ala-D-Ala + UDP  (cytosol)
   Genes: NODE_1466_length_17304_cov_12.052119_8

9. D-alanine—D-alanine ligase
   2 D-alanine + ATP → H+ + D-alanyl-D-alanine + phosphate + ADP  (cytosol)
   Genes: NODE_526_length_31807_cov_13.921265_25

Genes: NODE_729_length_26708_cov_13.367914_2, NODE_1518_length_16960_cov_12.869743_3, NODE_526_length_31807_cov_13.921265_24, NODE_1518_length_16960_cov_12.869743_2, NODE_526_length_31807_cov_13.921265_6, NODE_1518_length_16960_cov_12.869743_1, NODE_1466_length_17304_cov_12.052119_9, NODE_1466_length_17304_cov_12.052119_8, NODE_5666_length_6716_cov_13.320973_8, NODE_18424_length_2760_cov_10.635860_3, NODE_526_length_31807_cov_13.921265_25, NODE_353_length_38526_cov_13.484573_39